# Aminobenzoate degradation - Listeria monocytogenes Lm60 (serotype 1/2a)
KEGG pathway lmom00627
Organism: Listeria monocytogenes Lm60 (serotype 1/2a) (Prokaryotes > Bacteria > Bacilli > Listeria)
The steps and any description are KEGG's general ones. This genome's genes are matched to them by orthology.
Class: Metabolism > Xenobiotics biodegradation and metabolism

Reactions
  Benzoyl phosphate => Benzoate. Benzoyl phosphate + H2O <=> Benzoate + Orthophosphate (R01421, EC 3.6.1.7). Catalysed by acylphosphatase: IJ09_03100.
  Benzamide => Benzoate. Benzamide + H2O <=> Benzoate + Ammonia (R05590, EC 3.5.1.4). Catalysed by amidase: IJ09_06085, IJ09_11725.
